A KEGG organism pathway
Organism: Aerococcus viridans (Prokaryotes > Bacteria > Bacilli > Aerococcus) (part 4 of 5)
The steps and any description are KEGG's general ones. This genome's genes are matched to them by orthology.

Further reactions
- CoA <=> Acyl-carrier protein. CoA + Apo-[acyl-carrier protein] <=> Adenosine 3',5'-bisphosphate + Acyl-carrier protein (R01625, EC 2.7.8.7). Catalysed by holo-[acyl-carrier protein] synthase: AWM76_01605.
- Crotonoyl-CoA <=> Butanoyl-CoA. Butanoyl-CoA + NAD+ <=> Crotonoyl-CoA + NADH + H+ (R01171, EC 1.3.1.44). Catalysed by enoyl-[acyl-carrier protein] reductase / trans-2-enoyl-CoA reductase (NAD+): AWM76_02130.
- Propanoyl-CoA <=> Propanoyl phosphate. Propanoyl-CoA + Orthophosphate <=> Propanoyl phosphate + CoA (R00921, EC 2.3.1.8). Catalysed by phosphate acetyltransferase: eutD.
- Propanoyl-CoA <=> 2-Methylacetoacetyl-CoA. Propanoyl-CoA + Acetyl-CoA <=> CoA + 2-Methylacetoacetyl-CoA (R00927, EC 2.3.1.16). Catalysed by acetyl-CoA acyltransferase: AWM76_09210.
- L-Glutamate <=> L-Glutamine. L-Glutamine + H2O <=> L-Glutamate + Ammonia (R00256, EC 3.5.1.2, 6.3.5.5). Catalysed by carbamoyl-phosphate synthase large subunit: AWM76_01925, AWM76_04505, AWM76_07145; carbamoyl-phosphate synthase small subunit: AWM76_01920; phosphoribosylformylglycinamidine synthase subunit PurQ / glutaminase: AWM76_10155.
- 2-Oxoglutaramate <=> 2-Oxoglutarate. 2-Oxoglutaramate + H2O <=> 2-Oxoglutarate + Ammonia (R00269, EC 3.5.1.3). Catalysed by omega-amidase: AWM76_02480.
- L-Glutamate <=> D-Glutamate (R00260, EC 5.1.1.3). Catalysed by glutamate racemase: AWM76_06185.
- 2-Hydroxy-3-oxopropanoate <=> 2-Dehydro-3-deoxy-D-glucarate. 2-Hydroxy-3-oxopropanoate + Pyruvate <=> 2-Dehydro-3-deoxy-D-glucarate (R03277, EC 4.1.2.20). Catalysed by 2-dehydro-3-deoxyglucarate aldolase: AWM76_09525.
- Pyridoxine <=> Pyridoxine phosphate. ATP + Pyridoxine <=> ADP + Pyridoxine phosphate (R01909, EC 2.7.1.35). Catalysed by pyridoxine kinase: AWM76_06550.
- Acetaldehyde <=> Acetate. Acetaldehyde + NAD+ + H2O <=> Acetate + NADH + H+ (R00710, EC 1.2.1.3). Catalysed by aldehyde dehydrogenase (NAD+): AWM76_06885.
- (S)-Lactate <=> Lactoyl-CoA. Lactoyl-CoA + Propanoate <=> (S)-Lactate + Propanoyl-CoA (R01449, EC 2.8.3.1). Catalysed by propionate CoA-transferase: AWM76_09185.
- Pyruvate <=> Acetyl phosphate. Pyruvate + Orthophosphate + Oxygen <=> Acetyl phosphate + Hydrogen peroxide + CO2 (R00207, EC 1.2.3.3). Catalysed by pyruvate oxidase: AWM76_03655.
- Acetyl phosphate <=> Acetate. Acetyl phosphate + H2O <=> Acetate + Orthophosphate (R00317, EC 3.6.1.7). Catalysed by acylphosphatase: AWM76_03675.
- Pyruvate <=> Acetyl-CoA. Pyruvate + CoA + NAD+ <=> Acetyl-CoA + CO2 + NADH + H+ (R00209, EC 1.2.1.104). Catalysed by pyruvate dehydrogenase E1 component subunit alpha: AWM76_07775; pyruvate dehydrogenase E1 component subunit beta: AWM76_07770; dihydrolipoyl dehydrogenase: AWM76_07760; pyruvate dehydrogenase E2 component (dihydrolipoyllysine-residue acetyltransferase): AWM76_07765.
- Pyruvate <=> Acetyl-CoA. Acetyl-CoA + Formate <=> CoA + Pyruvate (R00212, EC 2.3.1.54). Catalysed by formate C-acetyltransferase: AWM76_07045.
- Pyruvate <=> (S)-Lactate. (S)-Lactate + NAD+ <=> Pyruvate + NADH + H+ (R00703, EC 1.1.1.27). Catalysed by L-lactate dehydrogenase: AWM76_00030, AWM76_01805.
- Pyruvate <=> L-Cysteine. L-Cysteine + H2O <=> Hydrogen sulfide + Pyruvate + Ammonia (R00782, EC 4.4.1.13). Catalysed by cysteine-S-conjugate beta-lyase: AWM76_00855.
- L-Cystine <=> Thiocysteine. L-Cystine + H2O <=> Pyruvate + Ammonia + Thiocysteine (R02408, EC 4.4.1.13). Catalysed by cysteine-S-conjugate beta-lyase: AWM76_00855.
- D-Alanine <=> D-Alanyl-D-alanine. ATP + 2 D-Alanine <=> ADP + Orthophosphate + D-Alanyl-D-alanine (R01150, EC 6.3.2.4). Catalysed by D-alanine-D-alanine ligase: AWM76_01590.
- L-Cysteine + [Enzyme]-cysteine <=> [Enzyme]-S-sulfanylcysteine. [Enzyme]-cysteine + L-Cysteine <=> [Enzyme]-S-sulfanylcysteine + L-Alanine (R07460, EC 2.8.1.7). Catalysed by cysteine desulfurase: AWM76_03615, AWM76_04240.
- Phosphoenolpyruvate <=> Pyruvate. Nucleoside triphosphate + Pyruvate <=> NDP + Phosphoenolpyruvate (R02320, EC 2.7.1.40). Catalysed by pyruvate kinase: AWM76_03795, AWM76_06905.
- 2-Oxoglutarate <=> Succinyl-CoA. 2-Oxoglutarate + CoA + NAD+ <=> Succinyl-CoA + CO2 + NADH + H+ (R08549, EC 1.2.1.105). Catalysed by dihydrolipoyl dehydrogenase: AWM76_07760.
- D-Glutamate <=> D-Glutamine. D-Glutamine + H2O <=> D-Glutamate + Ammonia (R01579, EC 3.5.1.2). Catalysed by phosphoribosylformylglycinamidine synthase subunit PurQ / glutaminase: AWM76_10155.
- 2-Hydroxy-6-oxoocta-2,4,7-trienoate <=> 3-Vinylcatechol. 3-Vinylcatechol + Oxygen <=> 2-Hydroxy-6-oxoocta-2,4,7-trienoate (R05404, EC 1.13.11.2). Catalysed by catechol 2,3-dioxygenase: AWM76_00020.
- (S)-Methylmalonate semialdehyde <=> Methylmalonate. (S)-Methylmalonate semialdehyde + NAD+ + H2O <=> Methylmalonate + NADH + H+ (R03869, EC 1.2.1.3). Catalysed by aldehyde dehydrogenase (NAD+): AWM76_06885.
- 2-Phenylacetamide <=> Phenylacetic acid. 2-Phenylacetamide + H2O <=> Phenylacetic acid + Ammonia (R02540, EC 3.5.1.4). Catalysed by amidase: AWM76_09495.
- Glycerone phosphate <=> Methylglyoxal. Glycerone phosphate <=> Methylglyoxal + Orthophosphate (R01016, EC 4.2.3.3). Catalysed by methylglyoxal synthase: AWM76_06190.
- Glycerone phosphate <=> 2-Deoxy-5-keto-D-gluconic acid 6-phosphate. 2-Deoxy-5-keto-D-gluconic acid 6-phosphate <=> 3-Oxopropanoate + Glycerone phosphate (R05378, EC 4.1.2.29). Catalysed by 6-phospho-5-dehydro-2-deoxy-D-gluconate aldolase: AWM76_01445.
- GTP <=> Guanosine 3'-diphosphate 5'-triphosphate. ATP + GTP <=> AMP + Guanosine 3'-diphosphate 5'-triphosphate (R00429, EC 2.7.6.5). Catalysed by GTP diphosphokinase / guanosine-3',5'-bis(diphosphate) 3'-diphosphatase: AWM76_05095; GTP pyrophosphokinase: AWM76_03300.
- Guanosine 3'-diphosphate 5'-triphosphate <=> Guanosine 3',5'-bis(diphosphate). Guanosine 3'-diphosphate 5'-triphosphate + H2O <=> Guanosine 3',5'-bis(diphosphate) + Orthophosphate (R03409, EC 3.6.1.11, 3.6.1.40). Catalysed by exopolyphosphatase / guanosine-5'-triphosphate,3'-diphosphate pyrophosphatase: AWM76_04410.
- Guanosine 3',5'-bis(diphosphate) <=> GDP. Guanosine 3',5'-bis(diphosphate) + H2O <=> GDP + Diphosphate (R00336, EC 3.1.7.2). Catalysed by GTP diphosphokinase / guanosine-3',5'-bis(diphosphate) 3'-diphosphatase: AWM76_05095.
- GDP <=> GTP. GTP + Pyruvate <=> GDP + Phosphoenolpyruvate (R00430, EC 2.7.1.40). Catalysed by pyruvate kinase: AWM76_03795, AWM76_06905.
- Guanine <=> GMP. GMP + Diphosphate <=> Guanine + 5-Phospho-alpha-D-ribose 1-diphosphate (R01229, EC 2.4.2.22, 2.4.2.8). Catalysed by hypoxanthine phosphoribosyltransferase: AWM76_01845; xanthine phosphoribosyltransferase: AWM76_00985.
- Xanthine <=> Xanthosine 5'-phosphate. Xanthosine 5'-phosphate + Diphosphate <=> Xanthine + 5-Phospho-alpha-D-ribose 1-diphosphate (R02142, EC 2.4.2.22, 2.4.2.8). Catalysed by hypoxanthine phosphoribosyltransferase: AWM76_01845; xanthine phosphoribosyltransferase: AWM76_00985.
- dGTP <=> dGMP. dGTP + H2O <=> dGMP + Diphosphate (R01855, EC 3.6.1.-). Catalysed by XTP/dITP diphosphohydrolase: AWM76_06180.
- Dihydrofolate <=> Folate. Dihydrofolate + NAD+ <=> Folate + NADH + H+ (R02235, EC 1.5.1.3). Catalysed by dihydrofolate reductase: AWM76_05540.
- Folate <=> Tetrahydrofolate. Tetrahydrofolate + 2 NAD+ <=> Folate + 2 NADH + 2 H+ (R00937, EC 1.5.1.3). Catalysed by dihydrofolate reductase: AWM76_05540.
- Folinic acid <=> 5,10-Methenyltetrahydrofolate. ATP + Folinic acid + H+ <=> ADP + Orthophosphate + 5,10-Methenyltetrahydrofolate (R02301, EC 6.3.3.2). Catalysed by 5-formyltetrahydrofolate cyclo-ligase: AWM76_06665.
- Tetrahydrofolate <=> 10-Formyltetrahydrofolate. L-Methionyl-tRNA + 10-Formyltetrahydrofolate <=> Tetrahydrofolate + N-Formylmethionyl-tRNA (R03940, EC 2.1.2.9). Catalysed by methionyl-tRNA formyltransferase: AWM76_07500.
- Tetrahydrofolate <=> 5,10-Methenyltetrahydrofolate. 5'-Phosphoribosylglycinamide + 5,10-Methenyltetrahydrofolate + H2O <=> 5'-Phosphoribosyl-N-formylglycinamide + Tetrahydrofolate (R04326, EC 2.1.2.2). Catalysed by phosphoribosylglycinamide formyltransferase 1: AWM76_06840, AWM76_10135.
- Folate <=> Tetrahydrofolate. Tetrahydrofolate + 2 NADP+ <=> Folate + 2 NADPH + 2 H+ (R00940, EC 1.5.1.3). Catalysed by dihydrofolate reductase: AWM76_05540.
- Dihydrofolate <=> Folate. Dihydrofolate + NADP+ <=> Folate + NADPH + H+ (R02236, EC 1.5.1.3). Catalysed by dihydrofolate reductase: AWM76_05540.
- L-Methionine <=> Methanethiol. O-Acetyl-L-homoserine + Methanethiol <=> L-Methionine + Acetate (R00651, EC 2.5.1.49). Catalysed by O-acetylhomoserine (thiol)-lyase: AWM76_08955.
- Adenosine <=> Adenine. Adenosine + Orthophosphate <=> Adenine + alpha-D-Ribose 1-phosphate (R01561, EC 2.4.2.1). Catalysed by purine-nucleoside/S-methyl-5'-thioadenosine phosphorylase / adenosine deaminase: AWM76_00910.
- AMP <=> Adenine. AMP + Diphosphate <=> Adenine + 5-Phospho-alpha-D-ribose 1-diphosphate (R00190, EC 2.4.2.7). Catalysed by adenine phosphoribosyltransferase: AWM76_05245.
- dATP <=> dADP. dATP + Pyruvate <=> dADP + Phosphoenolpyruvate (R01138, EC 2.7.1.40). Catalysed by pyruvate kinase: AWM76_03795, AWM76_06905.
- dADP <=> dAMP. ATP + dAMP <=> ADP + dADP (R01547, EC 2.7.4.3). Catalysed by adenylate kinase: AWM76_02065.
- Methanesulfonic acid <=> Sulfite. Methanesulfonic acid + Reduced FMN + Oxygen <=> FMN + Sulfite + H2O + Formaldehyde (R10206, EC 1.14.14.34, 1.14.14.5). Catalysed by FMN reductase: AWM76_02880, AWM76_10245.
- 1-(5'-Phosphoribosyl)-5-amino-4-imidazolecarboxamide <=> 5-Amino-4-imidazolecarboxyamide. 1-(5'-Phosphoribosyl)-5-amino-4-imidazolecarboxamide + Diphosphate <=> 5-Amino-4-imidazolecarboxyamide + 5-Phospho-alpha-D-ribose 1-diphosphate (R04378, EC 2.4.2.7). Catalysed by adenine phosphoribosyltransferase: AWM76_05245.
- IMP <=> Hypoxanthine. IMP + Diphosphate <=> Hypoxanthine + 5-Phospho-alpha-D-ribose 1-diphosphate (R01132, EC 2.4.2.8). Catalysed by hypoxanthine phosphoribosyltransferase: AWM76_01845.
- IMP <=> GMP. IMP + Ammonia + NADP+ <=> GMP + NADPH + H+ (R01134, EC 1.7.1.7). Catalysed by GMP reductase: AWM76_08055.
- Dimethylallyl diphosphate <=> tRNA containing 6-isopentenyladenosine. Dimethylallyl diphosphate + tRNA adenine <=> Diphosphate + tRNA containing 6-isopentenyladenosine (R01122, EC 2.5.1.75). Catalysed by tRNA dimethylallyltransferase: AWM76_05970.
- 2-Oxobutanoate <=> Propanoyl-CoA. 2-Oxobutanoate + CoA <=> Propanoyl-CoA + Formate (R06987, EC 2.3.1.54). Catalysed by formate C-acetyltransferase: AWM76_07045.
- D-Fructose <=> D-Fructose 6-phosphate. ATP + D-Fructose <=> ADP + D-Fructose 6-phosphate (R00760, EC 2.7.1.4). Catalysed by fructokinase: AWM76_06950.
- D-Fructose 1-phosphate <=> Glycerone phosphate. D-Fructose 1-phosphate <=> Glycerone phosphate + D-Glyceraldehyde (R02568, EC 4.1.2.13). Catalysed by fructose-bisphosphate aldolase, class I: AWM76_02135, AWM76_08605.
- D-Fructose 1-phosphate <=> D-Fructose 1,6-bisphosphate. ATP + D-Fructose 1-phosphate <=> ADP + D-Fructose 1,6-bisphosphate (R13203, EC 2.7.1.56). Catalysed by 1-phosphofructokinase: AWM76_05310.
- D-Mannose <=> D-Mannose 6-phosphate. Protein N(pi)-phospho-L-histidine + D-Mannose <=> Protein histidine + D-Mannose 6-phosphate (R02630, EC 2.7.1.191). Catalysed by mannose PTS system EIIAB component: AWM76_00875; mannose PTS system EIIC component: AWM76_00880; mannose PTS system EIID component: AWM76_00885.
- D-Fructose <=> D-Fructose 1-phosphate. Protein N(pi)-phospho-L-histidine + D-Fructose <=> Protein histidine + D-Fructose 1-phosphate (R03232, EC 2.7.1.202). Catalysed by fructose PTS system EIIBC or EIIC component: AWM76_05315.
- beta-D-Glucose <=> beta-D-Glucose 6-phosphate. ATP + beta-D-Glucose <=> ADP + beta-D-Glucose 6-phosphate (R01600, EC 2.7.1.2). Catalysed by glucokinase: AWM76_06660.
- alpha-D-Glucose 6-phosphate <=> alpha-D-Glucose. Protein N(pi)-phospho-L-histidine + D-Glucose <=> Protein histidine + alpha-D-Glucose 6-phosphate (R02738, EC 2.7.1.199). Catalysed by sugar PTS system EIIA component: AWM76_05785.
- Cytidine <=> Uridine. Cytidine + H2O <=> Uridine + Ammonia (R01878, EC 3.5.4.5). Catalysed by cytidine deaminase: AWM76_00770.
- CMP <=> Cytidine. ATP + Cytidine <=> ADP + CMP (R00513, EC 2.7.1.48). Catalysed by uridine kinase: AWM76_04285.
- CMP <=> Cytidine. UTP + Cytidine <=> UDP + CMP (R00516). Catalysed by uridine kinase: AWM76_04285.
- CMP <=> Cytidine. GTP + Cytidine <=> GDP + CMP (R00517, EC 2.7.1.48). Catalysed by uridine kinase: AWM76_04285.
- CMP <=> Cytidine. dATP + Cytidine <=> dADP + CMP (R01548). Catalysed by uridine kinase: AWM76_04285.
- CMP <=> Cytidine. dGTP + Cytidine <=> dGDP + CMP (R02091). Catalysed by uridine kinase: AWM76_04285.
- CMP <=> Cytidine. dCTP + Cytidine <=> dCDP + CMP (R02371). Catalysed by uridine kinase: AWM76_04285.
- CMP <=> Cytidine. dUTP + Cytidine <=> dUDP + CMP (R02372). Catalysed by uridine kinase: AWM76_04285.
- CDP <=> CMP. ATP + CMP <=> ADP + CDP (R00512, EC 2.7.4.25). Catalysed by CMP/dCMP kinase: AWM76_03875.
- dCTP <=> dUTP. dCTP + H2O <=> dUTP + Ammonia (R02325, EC 3.5.4.13). Catalysed by dCTP deaminase: AWM76_05620.
- dUDP <=> dUMP. ATP + dUMP <=> ADP + dUDP (R02098, EC 2.7.4.9). Catalysed by dTMP kinase: AWM76_01260.
- D-Serine <=> Pyruvate. D-Serine <=> Pyruvate + Ammonia (R00221, EC 4.3.1.18). Catalysed by D-serine dehydratase: AWM76_05385.
- L-Serine <=> 5,10-Methylenetetrahydromethanopterin. L-Serine + 5,6,7,8-Tetrahydromethanopterin <=> 5,10-Methylenetetrahydromethanopterin + Glycine + H2O (R09099, EC 2.1.2.1). Catalysed by glycine hydroxymethyltransferase: glyA.
- Hydroxyproline <=> L-1-Pyrroline-3-hydroxy-5-carboxylate. Hydroxyproline + NAD+ <=> L-1-Pyrroline-3-hydroxy-5-carboxylate + NADH + H+ (R03291, EC 1.5.1.2). Catalysed by pyrroline-5-carboxylate reductase: AWM76_02705.
- Hydroxyproline <=> L-1-Pyrroline-3-hydroxy-5-carboxylate. Hydroxyproline + NADP+ <=> L-1-Pyrroline-3-hydroxy-5-carboxylate + NADPH + H+ (R03293, EC 1.5.1.2). Catalysed by pyrroline-5-carboxylate reductase: AWM76_02705.
- alpha-D-Ribose 1-phosphate <=> D-Ribose 5-phosphate (R01057, EC 5.4.2.2). Catalysed by phosphoglucomutase: AWM76_09300.
- UMP <=> Uracil. UMP + Diphosphate <=> Uracil + 5-Phospho-alpha-D-ribose 1-diphosphate (R00966, EC 2.4.2.9). Catalysed by uracil phosphoribosyltransferase: AWM76_05695; pyrimidine operon attenuation protein / uracil phosphoribosyltransferase: AWM76_05130.
- UMP <=> Uridine. UTP + Uridine <=> UDP + UMP (R00967). Catalysed by uridine kinase: AWM76_04285.
- UMP <=> Uridine. GTP + Uridine <=> GDP + UMP (R00968, EC 2.7.1.48). Catalysed by uridine kinase: AWM76_04285.
- UMP <=> Uridine. ITP + Uridine <=> IDP + UMP (R00970). Catalysed by uridine kinase: AWM76_04285.
- UMP <=> Uridine. dGTP + Uridine <=> dGDP + UMP (R01880). Catalysed by uridine kinase: AWM76_04285.
- UMP <=> Uridine. dTTP + Uridine <=> dTDP + UMP (R02097). Catalysed by uridine kinase: AWM76_04285.
- UMP <=> Uridine. dCTP + Uridine <=> dCDP + UMP (R02327). Catalysed by uridine kinase: AWM76_04285.
- UMP <=> Uridine. dUTP + Uridine <=> dUDP + UMP (R02332). Catalysed by uridine kinase: AWM76_04285.
- Thiamin diphosphate <=> Thiamin monophosphate. Thiamin diphosphate + H2O <=> Thiamin monophosphate + Orthophosphate (R00615, EC 3.6.1.-). Catalysed by ribosome biogenesis GTPase / thiamine phosphate phosphatase: AWM76_07470.
- Thiamin diphosphate <=> Thiamin triphosphate. Thiamin diphosphate + ADP <=> Thiamin triphosphate + AMP (R11319, EC 2.7.4.3). Catalysed by adenylate kinase: AWM76_02065.
- Inositol 1-phosphate <=> myo-Inositol. Inositol 1-phosphate + H2O <=> myo-Inositol + Orthophosphate (R01185, EC 3.1.3.25). Catalysed by myo-inositol-1(or 4)-monophosphatase: AWM76_07750.
- meso-2,6-Diaminoheptanedioate <=> UDP-N-acetylmuramoyl-L-alanyl-gamma-D-glutamyl-meso-2,6-diaminopimelate. ATP + UDP-N-acetylmuramoyl-L-alanyl-D-glutamate + meso-2,6-Diaminoheptanedioate <=> ADP + Orthophosphate + UDP-N-acetylmuramoyl-L-alanyl-gamma-D-glutamyl-meso-2,6-diaminopimelate (R02788, EC 6.3.2.13). Catalysed by UDP-N-acetylmuramoyl-L-alanyl-D-glutamate--2,6-diaminopimelate ligase: AWM76_01060.
- UDP-N-acetylmuramoyl-L-alanyl-gamma-D-glutamyl-meso-2,6-diaminopimelate <=> UDP-N-acetylmuramoyl-L-alanyl-D-glutamyl-6-carboxy-L-lysyl-D-alanyl-D-alanine. ATP + UDP-N-acetylmuramoyl-L-alanyl-gamma-D-glutamyl-meso-2,6-diaminopimelate + D-Alanyl-D-alanine <=> ADP + Orthophosphate + UDP-N-acetylmuramoyl-L-alanyl-D-glutamyl-6-carboxy-L-lysyl-D-alanyl-D-alanine (R04617, EC 6.3.2.10). Catalysed by UDP-N-acetylmuramoyl-tripeptide--D-alanyl-D-alanine ligase: AWM76_01595.
- UDP-N-acetylmuramoyl-L-alanyl-D-glutamyl-6-carboxy-L-lysyl-D-alanyl-D-alanine <=> Undecaprenyl-diphospho-N-acetylmuramoyl-L-alanyl-D-glutamyl-meso-2,6-diaminopimeloyl-D-alanyl-D-alanine. UDP-N-acetylmuramoyl-L-alanyl-D-glutamyl-6-carboxy-L-lysyl-D-alanyl-D-alanine + di-trans,poly-cis-Undecaprenyl phosphate <=> UMP + Undecaprenyl-diphospho-N-acetylmuramoyl-L-alanyl-D-glutamyl-meso-2,6-diaminopimeloyl-D-alanyl-D-alanine (R05630, EC 2.7.8.13). Catalysed by phospho-N-acetylmuramoyl-pentapeptide-transferase: AWM76_03500.
- Undecaprenyl-diphospho-N-acetylmuramoyl-L-alanyl-D-glutamyl-meso-2,6-diaminopimeloyl-D-alanyl-D-alanine <=> Undecaprenyl-diphospho-N-acetylmuramoyl-(N-acetylglucosamine)-L-alanyl-D-glutamyl-meso-2,6-diaminopimeloyl-D-alanyl-D-alanine. Undecaprenyl-diphospho-N-acetylmuramoyl-L-alanyl-D-glutamyl-meso-2,6-diaminopimeloyl-D-alanyl-D-alanine + UDP-N-acetyl-alpha-D-glucosamine <=> Undecaprenyl-diphospho-N-acetylmuramoyl-(N-acetylglucosamine)-L-alanyl-D-glutamyl-meso-2,6-diaminopimeloyl-D-alanyl-D-alanine + UDP (R05032, EC 2.4.1.227). Catalysed by UDP-N-acetylglucosamine--N-acetylmuramyl-(pentapeptide) pyrophosphoryl-undecaprenol N-acetylglucosamine transferase: AWM76_03510.
- Sucrose <=> D-Glucose + D-Fructose. Sucrose + H2O <=> D-Fructose + D-Glucose (R00801, EC 3.2.1.26). Catalysed by beta-fructofuranosidase: AWM76_03900.
- alpha,alpha'-Trehalose 6-phosphate <=> D-Glucose. H2O + alpha,alpha'-Trehalose 6-phosphate <=> D-Glucose + D-Glucose 6-phosphate (R00837, EC 3.2.1.122, 3.2.1.93). Catalysed by trehalose-6-phosphate hydrolase: AWM76_09635; maltose-6'-phosphate glucosidase: AWM76_09830.
- D-Glucuronolactone <=> D-Glucarate. D-Glucuronolactone + NAD+ + 2 H2O <=> D-Glucarate + NADH + H+ (R02957, EC 1.2.1.3). Catalysed by aldehyde dehydrogenase (NAD+): AWM76_06885.
- 5-Dehydro-4-deoxy-D-glucarate <=> 2-Hydroxy-3-oxopropanoate. 5-Dehydro-4-deoxy-D-glucarate <=> Pyruvate + 2-Hydroxy-3-oxopropanoate (R02754, EC 4.1.2.20). Catalysed by 2-dehydro-3-deoxyglucarate aldolase: AWM76_09525.
- O-Succinyl-L-homoserine <=> 2-Oxobutanoate. O-Succinyl-L-homoserine + H2O <=> 2-Oxobutanoate + Succinate + Ammonia (R00999, EC 2.5.1.48). Catalysed by cystathionine gamma-synthase: AWM76_00015.
- O-Succinyl-L-homoserine <=> L-Homocysteine. O-Succinyl-L-homoserine + Hydrogen sulfide <=> L-Homocysteine + Succinate (R01288, EC 2.5.1.48). Catalysed by cystathionine gamma-synthase: AWM76_00015.
- Indole-3-acetaldehyde <=> Indole-3-acetate. Indole-3-acetaldehyde + NAD+ + H2O <=> Indole-3-acetate + NADH + H+ (R02678, EC 1.2.1.3). Catalysed by aldehyde dehydrogenase (NAD+): AWM76_06885.
- (Indol-3-yl)acetamide <=> Indole-3-acetate. (Indol-3-yl)acetamide + H2O <=> Indole-3-acetate + Ammonia (R03096, EC 3.5.1.4). Catalysed by amidase: AWM76_09495.
- Nicotinate D-ribonucleotide <=> Nicotinate. Nicotinate D-ribonucleotide + Diphosphate + ADP + Orthophosphate <=> Nicotinate + 5-Phospho-alpha-D-ribose 1-diphosphate + ATP + H2O + H+ (R01724, EC 6.3.4.21). Catalysed by nicotinate phosphoribosyltransferase: AWM76_09445.
- NAD+ <=> NADP+. ATP + NAD+ <=> ADP + NADP+ (R00104, EC 2.7.1.23). Catalysed by NAD+ kinase: AWM76_03305.
- NAD+ <=> Nicotinamide. NAD+ + Histone N6-acetyl-L-lysine + H2O <=> Nicotinamide + Histone-L-lysine + O-Acetyl-ADP-ribose + H+ (R10633, EC 2.3.1.286). Catalysed by NAD-dependent protein deacetylase/lipoamidase: AWM76_09430.
- NAD+ <=> Nicotinamide. NAD+ + Protein N6-acetyl-L-lysine + H2O <=> Nicotinamide + Protein lysine + O-Acetyl-ADP-ribose + H+ (R10634, EC 2.3.1.286). Catalysed by NAD-dependent protein deacetylase/lipoamidase: AWM76_09430.
- dGDP <=> dGTP. dGTP + Pyruvate <=> dGDP + Phosphoenolpyruvate (R01858, EC 2.7.1.40). Catalysed by pyruvate kinase: AWM76_03795, AWM76_06905.
- dGDP <=> dGMP. ATP + dGMP <=> ADP + dGDP (R02090, EC 2.7.4.8). Catalysed by guanylate kinase: AWM76_07520.
- dCDP <=> dCMP. ATP + dCMP <=> ADP + dCDP (R01665, EC 2.7.4.25). Catalysed by CMP/dCMP kinase: AWM76_03875.
- L-Alanine <=> Pyruvate. L-Alanine + NAD+ + H2O <=> Pyruvate + Ammonia + NADH + H+ (R00396, EC 1.4.1.1). Catalysed by alanine dehydrogenase: AWM76_02920.
- L-Alanine <=> D-Alanine (R00401, EC 5.1.1.1). Catalysed by alanine racemase: AWM76_07895.
- 2,3-Dihydroxytoluene <=> 2-Hydroxy-6-keto-2,4-heptadienoate. 2,3-Dihydroxytoluene + Oxygen <=> 2-Hydroxy-6-keto-2,4-heptadienoate (R04089, EC 1.13.11.2). Catalysed by catechol 2,3-dioxygenase: AWM76_00020.
- 4-Guanidinobutanamide <=> 4-Guanidinobutanoate. 4-Guanidinobutanamide + H2O <=> 4-Guanidinobutanoate + Ammonia (R03180, EC 3.5.1.4). Catalysed by amidase: AWM76_09495.
- Indole <=> L-Tryptophan. L-Serine + Indole <=> L-Tryptophan + H2O (R00674, EC 4.2.1.20). Catalysed by tryptophan synthase alpha chain: AWM76_08920; tryptophan synthase beta chain: AWM76_08925.
- Pyridoxal phosphate <=> Pyridoxamine phosphate. Pyridoxamine phosphate + H2O + Oxygen <=> Pyridoxal phosphate + Ammonia + Hydrogen peroxide (R00277, EC 1.4.3.5). Catalysed by pyridoxamine 5'-phosphate oxidase: AWM76_08425.
- Pyridoxamine phosphate <=> Pyridoxamine. ATP + Pyridoxamine <=> ADP + Pyridoxamine phosphate (R02493, EC 2.7.1.35). Catalysed by pyridoxine kinase: AWM76_06550.
- D-Gluconic acid <=> 6-Phospho-D-gluconate. ATP + D-Gluconic acid <=> ADP + 6-Phospho-D-gluconate (R01737, EC 2.7.1.12). Catalysed by gluconokinase: AWM76_06505.
- O-Phospho-L-serine <=> L-Cysteine. O-Phospho-L-serine + Hydrogen sulfide <=> L-Cysteine + Orthophosphate (R07274, EC 2.5.1.47). Catalysed by cysteine synthase: AWM76_01030, AWM76_01565, AWM76_01860.
- Thiamine <=> 5-(2-Hydroxyethyl)-4-methylthiazole + 4-Amino-5-hydroxymethyl-2-methylpyrimidine. Thiamine + H2O <=> 4-Amino-5-hydroxymethyl-2-methylpyrimidine + 5-(2-Hydroxyethyl)-4-methylthiazole + H+ (R02133, EC 3.5.99.2). Catalysed by thiaminase (transcriptional activator TenA): AWM76_00420.
- 4-Amino-5-aminomethyl-2-methylpyrimidine <=> 4-Amino-5-hydroxymethyl-2-methylpyrimidine. 4-Amino-5-aminomethyl-2-methylpyrimidine + H2O <=> 4-Amino-5-hydroxymethyl-2-methylpyrimidine + Ammonia (R09993, EC 3.5.99.2). Catalysed by thiaminase (transcriptional activator TenA): AWM76_00420.
- Thymidine <=> dTMP. ATP + Thymidine <=> ADP + dTMP (R01567, EC 2.7.1.21). Catalysed by thymidine kinase: AWM76_05720.
- 3-Hydroxypimeloyl-CoA <=> 3-Oxopimeloyl-CoA. 3-Hydroxypimeloyl-CoA + NAD+ <=> 3-Oxopimeloyl-CoA + NADH + H+ (R05305, EC 1.1.1.35). Catalysed by 3-hydroxyacyl-CoA dehydrogenase: AWM76_09215.
- 3-Oxopimeloyl-CoA <=> Glutaryl-CoA. 3-Oxopimeloyl-CoA + CoA <=> Glutaryl-CoA + Acetyl-CoA (R05586, EC 2.3.1.16). Catalysed by acetyl-CoA acyltransferase: AWM76_09210.
- Biotin <=> Biotinyl-5'-AMP. ATP + Biotin <=> Diphosphate + Biotinyl-5'-AMP (R01074, EC 6.3.4.15). Catalysed by BirA family transcriptional regulator, biotin operon repressor / biotin---[acetyl-CoA-carboxylase] ligase: AWM76_01295.
- Biotinyl-5'-AMP <=> Holo-[carboxylase]. Biotinyl-5'-AMP + Apo-[carboxylase] <=> AMP + Holo-[carboxylase] (R05145, EC 6.3.4.15). Catalysed by BirA family transcriptional regulator, biotin operon repressor / biotin---[acetyl-CoA-carboxylase] ligase: AWM76_01295.
- HCO3- <=> CO2. HCO3- + H+ <=> CO2 + H2O (R10092, EC 4.2.1.1). Catalysed by carbonic anhydrase: AWM76_01730.
- Starch <=> Dextrin. Starch <=> Dextrin + Maltose (R02112, EC 3.2.1.1, 3.2.1.133). Catalysed by alpha-amylase: AWM76_00930; cyclomaltodextrinase / maltogenic alpha-amylase / neopullulanase: AWM76_09805, AWM76_10010.
- Cyclomaltodextrin <=> Maltodextrin. Cyclomaltodextrin + H2O <=> Maltodextrin (R03122, EC 3.2.1.54). Catalysed by cyclomaltodextrinase / maltogenic alpha-amylase / neopullulanase: AWM76_09805, AWM76_10010.
- Maltodextrin <=> Maltose. Maltodextrin + H2O <=> Maltose (R11262, EC 3.2.1.1, 3.2.1.133). Catalysed by alpha-amylase: AWM76_00930; cyclomaltodextrinase / maltogenic alpha-amylase / neopullulanase: AWM76_09805, AWM76_10010.
- Maltose <=> D-Glucose. Amylose + n D-Glucose <=> n Maltose (R05196, EC 2.4.1.25). Catalysed by 4-alpha-glucanotransferase: AWM76_09750.
- Tetrahydrobiopterin <=> 7,8-Dihydrobiopterin. Tetrahydrobiopterin + NADP+ <=> 7,8-Dihydrobiopterin + NADPH + H+ (R11765, EC 1.5.1.3). Catalysed by dihydrofolate reductase: AWM76_05540.
- Reduced FMN <=> FMN. Reduced FMN + NADP+ <=> FMN + NADPH + H+ (R05706, EC 1.5.1.38). Catalysed by FMN reductase: AWM76_02880, AWM76_10245.
- 2-Hydroxyhepta-2,4-dienedioate <=> 2,4-Dihydroxyhept-2-enedioate. 2-Hydroxyhepta-2,4-dienedioate + H2O <=> 2,4-Dihydroxyhept-2-enedioate (R06897, EC 4.2.1.-). Catalysed by 2-oxo-hept-3-ene-1,7-dioate hydratase: AWM76_05180.
- 2-Oxohept-3-enedioate <=> 2,4-Dihydroxyhept-2-enedioate. 2-Oxohept-3-enedioate + H2O <=> 2,4-Dihydroxyhept-2-enedioate (R04132, EC 4.2.1.-). Catalysed by 2-oxo-hept-3-ene-1,7-dioate hydratase: AWM76_05180.
- S-(Hydroxymethyl)glutathione <=> S-Formylglutathione. S-(Hydroxymethyl)glutathione + NAD+ <=> S-Formylglutathione + NADH + H+ (R06983, EC 1.1.1.284). Catalysed by S-(hydroxymethyl)glutathione dehydrogenase / alcohol dehydrogenase: AWM76_06120, AWM76_09250.
- S-Formylglutathione <=> Formate. S-Formylglutathione + H2O <=> Formate + Glutathione (R00527, EC 3.1.2.12). Catalysed by S-formylglutathione hydrolase: AWM76_09245.
- D-Galacturonate <=> D-Galactaro-1,5-lactone. D-Galacturonate + NAD+ <=> D-Galactaro-1,5-lactone + NADH + H+ (R10841, EC 1.1.1.203). Catalysed by uronate dehydrogenase: AWM76_09000.
- 5-Oxoproline <=> L-Glutamate. ATP + 5-Oxoproline + 2 H2O <=> ADP + Orthophosphate + L-Glutamate (R00251, EC 3.5.2.9). Catalysed by 5-oxoprolinase (ATP-hydrolysing) subunit A: AWM76_04885.
- Propanoate <=> Propanoyl-CoA. Acetyl-CoA + Propanoate <=> Acetate + Propanoyl-CoA (R00928, EC 2.8.3.1). Catalysed by propionate CoA-transferase: AWM76_09185.
- Propanoate <=> Propanoyl phosphate. ATP + Propanoate <=> ADP + Propanoyl phosphate (R01353, EC 2.7.2.1). Catalysed by acetate kinase: AWM76_04185.
- D-Tagatose 6-phosphate <=> D-Tagatose 1,6-bisphosphate. D-Tagatose 6-phosphate + ATP <=> D-Tagatose 1,6-bisphosphate + ADP (R03236, EC 2.7.1.11, 2.7.1.144). Catalysed by 6-phosphofructokinase 1: AWM76_03790; tagatose 6-phosphate kinase: AWM76_08830.

Name of this pathway: Metabolic pathways - Aerococcus viridans
KEGG pathway avs01100
